methyl-coenzyme M oxidation to CO2 in an organism or community that the file does not name
Subsystem of MAG1 (Sahak212/metabolic_models), a genome-scale metabolic model of an organism or community that the file does not name. It holds 3 reactions and 3 genes.

1. Formylmethanofuran:5,6,7,8-tetrahydromethanopterin 5-formyltransferase, EC 2.3.1.101
   H+ + Formylmethanofuran + H4MPT <-> Methanofuran + 5-Formyl-H4MPT  (cytosol)
   Genes: gnl_Prokka_MAG1_2_1020656_1021549
   KEGG R03390; MetaNetX MNXR108138

2. 5,10-Methenyltetrahydromethanopterin 10-hydrolase (decyclizing), EC 3.5.4.27
   H2O + 5,10-Methenyltetrahydromethanopterin <-> H+ + 5-Formyl-H4MPT  (cytosol)
   Genes: gnl_Prokka_MAG1_2_959145_958201
   KEGG R03464; MetaNetX MNXR108189

3. 5,10-Methylenetetrahydromethanopterin:coenzyme-F420 oxidoreductase, EC 1.5.98.1
   H+ + Coenzyme F420 + 5,10-Methylenetetrahydromethanopterin <-> 5,10-Methenyltetrahydromethanopterin + Reduced coenzyme F420  (cytosol)
   Genes: gnl_Prokka_MAG1_2_1228293_1229117
   KEGG R04456; MetaNetX MNXR108899

Genes: gnl_Prokka_MAG1_2_1020656_1021549, gnl_Prokka_MAG1_2_959145_958201, gnl_Prokka_MAG1_2_1228293_1229117